"Histidine metabolism" in an organism or community that the file does not name
Subsystem of iPfu, Genome-scale metabolic model of Pyrococcus furiosus Strain DSM 3638 (zhanglab/GEM-iPfu), a genome-scale metabolic model of an organism or community that the file does not name. It holds 10 reactions and 9 genes.

1. 1-(5-phospho-D-ribosyl)-ATP:diphosphate phospho-alpha-D-ribosyl-transferase (R01071), EC 2.4.2.17
   Diphosphate + 1-(5-Phospho-D-ribosyl)-ATP <=> ATP + 5-Phospho-alpha-D-ribose 1-diphosphate (PRPP)  (cytosol)
   Genes: PF1658 and PF1657

2. Histidinol-phosphate phosphatase, monofunctional DDDD-type (HolPase) (R03013), EC 3.1.3.15
   H2O + L-Histidinol phosphate => Phosphate + L-Histidinol  (cytosol)
   Genes: PF1666
   Evidence: PMID 18223080
   Note: "The monofunctional DDDD-type HolPase were first assessed in Thermococcus onnurineus, which is conserved in some Thermococcales but distinct to the HolPases from other organisms."

3. L-Histidinol:NAD+ oxidoreductase (R03012), EC 1.1.1.23
   NAD + L-Histidinol => NADH + Proton (H+) + L-Histidinal  (cytosol)
   Genes: PF1659

4. L-histidinal:NAD+ oxidoreductase (R01163), EC 1.1.1.23
   H2O + NAD + L-Histidinal => NADH + Proton (H+) + L-Histidine (His-L)  (cytosol)
   Genes: PF1659

5. L-histidine:2-oxoglutarate aminotransferase (R01161), EC 2.6.1.38
   2-Oxoglutarate (Akg) + L-Histidine (His-L) <=> L-Glutamic acid (Glu-L) + Imidazol-5-yl-pyruvate  (cytosol)
   Evidence: PMID 24163338

6. Phosphoribosyl-ATP pyrophosphohydrolase (R04035), EC 3.6.1.31
   H2O + 1-(5-Phospho-D-ribosyl)-ATP => Diphosphate + Phosphoribosyl-AMP  (cytosol)
   Genes: PF1664

7. 1-(5-phospho-D-ribosyl)-AMP 1,6-hydrolase (R04037), EC 3.5.4.19
   H2O + Phosphoribosyl-AMP => 5-(5-Phospho-D-ribosylaminoformimino)-1-(5-phosphoribosyl)-imidazole-4-carboxamide  (cytosol)
   Genes: PF1664

8. N-(5-phospho-D-ribosylformimino)-5-amino-1- (5-phospho-D-ribosyl)-4-imidazolecarboxamide ketol-isomerase (R04640), EC 5.3.1.16
   5-(5-Phospho-D-ribosylaminoformimino)-1-(5-phosphoribosyl)-imidazole-4-carboxamide => N-(5'-Phospho-D-1'-ribulosylformimino)-5-amino-1-(5''-phospho-D-ribosyl)-4-imidazolecarboxamide  (cytosol)
   Genes: PF1662

9. Imidazole glycerol 3-phosphate synthase (R04558), EC 4.3.2.10
   L-Glutamine (Gln-L) + N-(5'-Phospho-D-1'-ribulosylformimino)-5-amino-1-(5''-phospho-D-ribosyl)-4-imidazolecarboxamide => L-Glutamic acid (Glu-L) + D-erythro-1-(Imidazol-4-yl)glycerol 3-phosphate + 5-Amino-1-(5-Phospho-D-ribosyl)imidazole-4-carboxamide  (cytosol)
   Genes: PF1661 and PF1663

10. D-erythro-1-(Imidazol-4-yl)glycerol 3-phosphate hydro-lyase (R03457), EC 4.2.1.19
   D-erythro-1-(Imidazol-4-yl)glycerol 3-phosphate => H2O + 3-(Imidazol-4-yl)-2-oxopropyl phosphate  (cytosol)
   Genes: PF1660
   Evidence: PMID 27717128